Fructose and mannose metabolism in an organism or community that the file does not name
Subsystem of P1_D10 (Mvgnu/glyclact), a genome-scale metabolic model of an organism or community that the file does not name. It holds 4 reactions and 6 genes.
The model file names no subsystems; reactions are grouped by the subsystem or pathway that their identifiers have in BiGG, VMH, KEGG or MetaCyc, so a group may be only a fragment of its pathway.

1. A6PAG
   ATP + D-Galactose → ADP + D-Galactose 6-phosphate + H+  (cytosol)

2. D Fructose 1 phosphate D glyceraldehyde 3 phosphate lyase, EC 4.1.2.13
   D-Fructose 1-phosphate ⇌ Dihydroxyacetone phosphate + D-Glyceraldehyde  (cytosol)
   Genes: AAFPMBHG_02143 or AAFPMBHG_02412 or AAFPMBHG_02413
   Rhea 30851, 30852; KEGG R02568; MetaNetX MNXR99460

3. L-rhamnose transport via proton symport
   H+ [extracellular space] + L-Rhamnose [extracellular space] → H+ [cytosol] + L-Rhamnose [cytosol]
   Genes: AAFPMBHG_03451
   Rhea 29947, 29948; MetaNetX MNXR104041

4. D sorbitol dehydrogenase  D fructose producing, EC 1.1.1.14, 1.1.1.15
   NAD+ + D-Sorbitol → D-Fructose + H+ + NADH  (cytosol)
   Genes: AAFPMBHG_04213 or AAFPMBHG_04723
   Rhea 33031, 33032; KEGG R00875; MetaNetX MNXR104283

Genes: AAFPMBHG_02143, AAFPMBHG_02412, AAFPMBHG_02413, AAFPMBHG_03451, AAFPMBHG_04213, AAFPMBHG_04723